AGORA2 Streptococcus mutans W6: N-glycan degradation
Organism: Streptococcus mutans W6
4 reactions and 2 genes.

1. CMP-N-acetylneuraminate:alpha-N-acetylneuraminyl-2,3-beta-D-galactoside alpha-2,8-N-acetylneuraminyltransferase
   CMP-N-acetyl-beta-neuraminate(2-) + alpha-N-acetylneuraminosyl-(2->3)-beta-D-galactosyl-(1->4)-beta-D-glucosylceramide(1-) <=> CMP + GD3 + H+  (cytosol)
   Genes: SMU78_RS00965

2. CMP-N-acetylneuraminate:alpha-N-acetylneuraminyl-2,3-beta-D-galactoside alpha-2,8-N-acetylneuraminyltransferase
   alpha-N-Acetylneuraminyl-2,3-beta-D-galactosyl-R + CMP-N-acetyl-beta-neuraminate(2-) <=> alpha-N-Acetylneuraminyl-2,8-alpha-N-acetylneuraminyl-2,3-beta-D- galactosyl-R + CMP + H+  (cytosol)
   Genes: SMU78_RS00965

3. Acylneuraminyl hydrolase
   N-acetylneuraminate + GT1b <=> GQ1 + H2O  (cytosol)
   Genes: SMU78_RS03145

4. Acylneuraminyl hydrolase
   N-acetylneuraminate + D-galactosyl-N-acylsphingosine + H+ <=> N-Acetylneuraminyl-Galactosylceramide + H2O  (cytosol)
   Genes: SMU78_RS03145